noduleModel (diCenzo-Lab/011_2023_Soybean_FBA): bja00410
Organism: an organism or community that the file does not name
5 reactions and 16 genes.
The model file names no subsystems; reactions are grouped by the subsystem or pathway that their identifiers have in BiGG, VMH, KEGG or MetaCyc, so a group may be only a fragment of its pathway.

1. Bacteroid_DURADx
   Bacteroid_56dura + Bacteroid_nad ⇌ Bacteroid_h + Bacteroid_nadh + Bacteroid_ura  (cytosol)

2. Bacteroid_MASOR
   Bacteroid_h2o + Bacteroid_msa + Bacteroid_nad ⇌ 2 Bacteroid_h + Bacteroid_malon + Bacteroid_nadh  (cytosol)

3. Bacteroid_MCD
   Bacteroid_h + Bacteroid_malcoa → Bacteroid_accoa + Bacteroid_co2  (cytosol)
   Genes: Bacteroid_blr6729

4. Bacteroid_ACMCT
   Bacteroid_accoa + Bacteroid_malon ⇌ Bacteroid_ac + Bacteroid_malcoa  (cytosol)

5. Bacteroid_PPCOAOR
   Bacteroid_fadh2 + Bacteroid_pp2coa ⇌ Bacteroid_fad + Bacteroid_h + Bacteroid_ppcoa  (cytosol)
   Genes: Bacteroid_bll0958 or Bacteroid_bll2940 or Bacteroid_bll6283 or Bacteroid_bll6363 or Bacteroid_bll6377 or Bacteroid_bll6791 or Bacteroid_blr0119 or Bacteroid_blr0120 or Bacteroid_blr0138 or Bacteroid_blr0981 or Bacteroid_blr2947 or Bacteroid_blr2989 or Bacteroid_blr3304 or Bacteroid_blr3437 or Bacteroid_blr7270

Genes: Bacteroid_blr6729, Bacteroid_bll0958, Bacteroid_bll2940, Bacteroid_bll6283, Bacteroid_bll6363, Bacteroid_bll6377, Bacteroid_bll6791, Bacteroid_blr0119, Bacteroid_blr0120, Bacteroid_blr0138, Bacteroid_blr0981, Bacteroid_blr2947, Bacteroid_blr2989, Bacteroid_blr3304, Bacteroid_blr3437, Bacteroid_blr7270